De Novo Triacylglycerol Biosynthesis TG(16:0/20:5(5Z,8Z,11Z,14Z,17Z)/24:1(15Z)) (SMP0089439, PW090459)

Organism: Rattus norvegicus
Category: Metabolic

Description:
A triglyceride (TG, triacylglycerol, TAG, or triacylglyceride) is an ester derived from glycerol and three fatty acids. Triglycerides are the main constituents of body fat in humans and other animals, as well as vegetable fat. They are also present in the blood to enable the bidirectional transference of adipose fat and blood glucose from the liver, and are a major component of human skin oils (Wikipedia). De novo biosynthesis of triglycerides is also known as the phosphatidic acid pathway, and it is mainly associated with the liver and adipose tissue. All membrane-localized enzymes are coloured dark green in the image. First, dihydroxyacetone phosphate (or glycerone phosphate) from glycolysis is used by the cytosolic enzyme glycerol-3-phosphate dehydrogenase [NAD(+)] to synthesize sn-glycerol 3-phosphate. Second, the mitochondrial outer membrane enzyme glycerol-3-phosphate acyltransferase esterifies an acyl-group to the sn-1 position of sn-glycerol 3-phosphate to form 1-acyl-sn-glycerol 3-phosphate (lysophosphatidic acid or LPA). The next three steps are localized to the endoplasmic reticulum membrane. The enzyme 1-acyl-sn-glycerol-3-phosphate acyltransferase converts LPA into phosphatidic acid (1,2-diacyl-sn-glycerol 3-phosphate) by esterifying an acyl-group to the sn-2 position of the glycerol backbone. Next, magnesium-dependent phosphatidate phosphatase catalyzes the conversion of phosphatidic acid into diacylglycerol. Last, the enzyme diacylglycerol O-acyltransferase synthesizes triacylglycerol from diacylglycerol and a fatty acyl-CoA.

Reactions:
1. NADH + Dihydroxyacetone phosphate + Hydrogen Ion => NAD + Glycerol 3-phosphate; catalysed by Glycerol-3-phosphate dehydrogenase [NAD(+)], cytoplasmic (Gpd1l)
2. Palmityl-CoA + Glycerol 3-phosphate => Coenzyme A + LPA(16:0/0:0); catalysed by Glycerol-3-phosphate acyltransferase 2, mitochondrial (Gpat2)
3. Transport: LPA(16:0/0:0) [Mitochondrial Outer Membrane] => LPA(16:0/0:0) [Endoplasmic Reticulum Membrane]
4. Eicosapentaenoyl-CoA + LPA(16:0/0:0) => Coenzyme A + PA(16:0/20:5(5Z,8Z,11Z,14Z,17Z)); catalysed by 1-acylglycerol-3-phosphate O-acyltransferase 1
5. Water + PA(16:0/20:5(5Z,8Z,11Z,14Z,17Z)) => DG(16:0/20:5(5Z,8Z,11Z,14Z,17Z)/0:0) + Phosphate; catalysed by Lipin 2
6. Nervonoyl-CoA + DG(16:0/20:5(5Z,8Z,11Z,14Z,17Z)/0:0) => Coenzyme A + TG(16:0/20:5(5Z,8Z,11Z,14Z,17Z)/24:1(15Z)); catalysed by Diacylglycerol O-acyltransferase (Dgat1)

Linked pathways:
Glycolysis via Dihydroxyacetone phosphate

Proteins:
Glycerol-3-phosphate dehydrogenase [NAD(+)] (Gpd1l, D3ZAP9); Glycerol-3-phosphate acyltransferase 2, mitochondrial (Gpat2, D3ZI76); 1-acylglycerol-3-phosphate O-acyltransferase 1; Lipin 2; Diacylglycerol O-acyltransferase 1 (Dgat1, Q9ERM3)

Metabolites:
Coenzyme A; DG(16:0/20:5(5Z,8Z,11Z,14Z,17Z)/0:0); Dihydroxyacetone phosphate; Eicosapentaenoyl-CoA; Glycerol 3-phosphate; Hydrogen Ion; LPA(16:0/0:0); NAD; NADH; Nervonoyl-CoA; PA(16:0/20:5(5Z,8Z,11Z,14Z,17Z)); Palmityl-CoA; Phosphate; TG(16:0/20:5(5Z,8Z,11Z,14Z,17Z)/24:1(15Z)); Water